One subsystem of E_rectale (behzadk/ParaGEM), a genome-scale metabolic model of an organism or community that the file does not name: 11 reactions and 13 genes.
The model file names no subsystems; reactions are grouped by the subsystem or pathway that their identifiers have in BiGG, VMH, KEGG or MetaCyc, so a group may be only a fragment of its pathway.

1. Alanyl aminopeptidase (cys-gly), EC 3.4.13.18
   Cys-Gly + H2O -> L-Cysteine + Glycine  (cytosol)
   Genes: CBK90626_1 or CBK90976_1

2. Cysteine synthase  Thiosulfate, EC 2.5.1.47, 2.5.1.49, 4.2.99.8
   O-Acetyl-L-serine + Reduced thioredoxin + Thiosulfate <-> Acetate + L-Cysteine + H+ + Sulfite + Oxidized thioredoxin  (cytosol)
   Genes: CBK92113_1

3. Cysteine desulfurase
   L-Cysteine -> L-Alanine + Sulfur  (cytosol)
   Genes: CBK90626_1

4. Sulfate adenyltransferase, EC 2.7.7.4
   ATP + GTP + H2O + Sulfate -> Adenosine 5'-phosphosulfate + GDP + Phosphate + Diphosphate  (cytosol)
   Genes: CBK89299_1 or (CBK91624_1 and CBK91625_1)

5. Adenylyl-sulfate kinase, EC 2.7.1.25
   Adenosine 5'-phosphosulfate + ATP -> ADP + H+ + 3'-Phosphoadenylyl sulfate  (cytosol)
   Genes: CBK89820_1

6. Phosphoadenylyl-sulfate reductase (thioredoxin), EC 1.8.4.8
   3'-Phosphoadenylyl sulfate + Reduced thioredoxin -> 2 H+ + Adenosine 3',5'-bisphosphate + Sulfite + Oxidized thioredoxin  (cytosol)
   Genes: CBK90984_1

7. 3',5'-bisphosphate nucleotidase, EC 3.1.3.7
   H2O + Adenosine 3',5'-bisphosphate -> AMP + Phosphate  (cytosol)

8. Serine O-acetyltransferase, EC 2.3.1.30
   Acetyl-CoA + L-Serine <-> O-Acetyl-L-serine + Coenzyme A  (cytosol)
   Genes: CBK90904_1 or CBK90913_1 or CBK90935_1

9. Cysteine synthase, EC 2.5.1.65
   O-Acetyl-L-serine + Hydrogen sulfide -> Acetate + L-Cysteine + H+  (cytosol)
   Genes: CBK90981_1 or CBK91617_1 or CBK92113_1

10. Cysteine synthase, EC 2.5.1.47, 2.5.1.65
   O-Acetyl-L-serine + Hydrogen sulfide -> Acetate + L-Cysteine  (cytosol)
   Genes: CBK92113_1

11. O-acetyl-L-serine sulfhydrylase, EC 2.5.1.47
   O-Acetyl-L-serine + Thiosulfate -> Acetate + S-Sulfo-L-cysteine  (cytosol)
   Genes: CBK92113_1

Genes: CBK89820_1, CBK92113_1, CBK90626_1, CBK90976_1, CBK90981_1, CBK91617_1, CBK90984_1, CBK89299_1, CBK91624_1, CBK91625_1, CBK90904_1, CBK90913_1, CBK90935_1

Subsystem: Cysteine Metabolism